molybdenum cofactor biosynthesis in Burkholderiales bacterium
Subsystem of . (ModelSEED/MicrobiomeNotebooks), a genome-scale metabolic model of Burkholderiales bacterium. It holds 7 reactions and 10 genes.
The model file names no subsystems; reactions are grouped by the subsystem or pathway that their identifiers have in BiGG, VMH, KEGG or MetaCyc, so a group may be only a fragment of its pathway.

reaction | equation | compartment | EC | gene rule | PMID
rxn05619_c0: ATP phosphohydrolase (molybdate-importing) | H2O [cytosol] + ATP [cytosol] + Molybdate [extracellular] → ADP [cytosol] + Phosphate [cytosol] + H+ [cytosol] + Molybdate [cytosol] | several | 3.6.3.29, 3.A.1.8.- | NBHDLB_08375 or NBHDLB_08385 or NBHDLB_09785 | -
rxn16583_c0: adenylyl-molybdopterin:molybdate molybdate transferase (AMP-forming) | H+ + Molybdate + 5'-O-{[({[(5aR,8R,9aR)-2-amino-4-oxo-6-sulfanyl-7-sulfido-3,5,5a,8,9a,10-hexahydro-4H-pyrano[3,2-g]pteridin-8-yl]methoxy}phosphinato)oxy]phosphinato}adenosine → H2O + AMP + Mo-molybdopterin | cytosol | 2.10.1.1 | NBHDLB_02655 or NBHDLB_03105 or NBHDLB_10605 | -
rxn45996_c0: [c0] | H2O + (8S)-3',8-cyclo-7,8-dihydroguanosine 5'-triphosphate ⇌ PPi + 8-amino-2,12,12-trihydroxy-4,4a,5a,6,9,10,11,11a,12,12a-decahydro-[1,3,2]dioxaphosphinino[4',5':5,6]pyrano[3,2-g]pteridine 2-oxide | cytosol | 4.6.1.17 | NBHDLB_00995 | -
rxn41896_c0: [c0] | H2O + 8-amino-2,12,12-trihydroxy-4,4a,5a,6,9,10,11,11a,12,12a-decahydro-[1,3,2]dioxaphosphinino[4',5':5,6]pyrano[3,2-g]pteridine 2-oxide + 2 Thiocarboxylated-MPT-synthases ⇌ 4 H+ + Molybdopterin + 2 C-terminal Gly-Gly residue | cytosol | 2.8.1.12 | NBHDLB_02660 | -
rxn24830_c0: thiocarboxylated molybdopterin synthase:cyclic pyranopterin monophosphate sulfurtransferase | Molybdopterin + 2 MPT-Synthases [c0] → H2O + 8-amino-2,12,12-trihydroxy-4,4a,5a,6,9,10,11,11a,12,12a-decahydro-[1,3,2]dioxaphosphinino[4',5':5,6]pyrano[3,2-g]pteridine 2-oxide + 2 Thiocarboxylated-MPT-synthases | cytosol | 2.8.1.12 | NBHDLB_02660 | -
rxn16574_c0: ATP:molybdopterin adenylyltransferase | ATP + Molybdopterin ⇌ PPi + 5'-O-{[({[(5aR,8R,9aR)-2-amino-4-oxo-6-sulfanyl-7-sulfido-3,5,5a,8,9a,10-hexahydro-4H-pyrano[3,2-g]pteridin-8-yl]methoxy}phosphinato)oxy]phosphinato}adenosine | cytosol | 2.7.7.75 | NBHDLB_03015 | -
rxn21729_c0: adenylyltransferase and sulfurtransferase MOCS3 | PPi + Carboxyadenylated-MPT-synthases → ATP + MPT-Synthases [c0] | cytosol | 2.7.7.80 | NBHDLB_09495 | -

Genes: NBHDLB_08375, NBHDLB_08385, NBHDLB_09785, NBHDLB_00995, NBHDLB_02660, NBHDLB_09495, NBHDLB_02655, NBHDLB_03105, NBHDLB_10605, NBHDLB_03015